AGORA2 Lactobacillus paracasei UW1: Bile acid metabolism
Organism: Lactobacillus paracasei UW1
3 reactions and 5 genes.
Reactions are grouped by the subsystem they have in other AGORA2 strains.

1. 7alpha,12alpha-dihydroxy-3-oxochol-4-enoate hydro-lyase (DHOCEHL)
   7alpha,12alpha-Dihydroxy-3-oxochol-4-enoate <=> H2O + 12alpha-Hydroxy-3-oxochola-4,6-dienoate  (cytoplasm)
   Genes: WP_032788268.1

2. Glycodeoxycholate hydrolysis by bile salt hydrolase (EC 3.5.1.24) (GDCABSHe)
   Glycodeoxycholic Acid + H2O => deoxycholic acid + Glycine + H+  (extracellular)
   Genes: WP_003597390.1 or LCAUW1_RS11335 or WP_003598325.1 or WP_003598818.1

3. Taurodeoxycholate hydrolysis by bile salt hydrolase (EC 3.5.1.24) (TDCABSHe)
   H2O + Taurodeoxycholic acid => deoxycholic acid + Taurine  (extracellular)
   Genes: WP_003598818.1 or WP_003598325.1 or LCAUW1_RS11335 or WP_003597390.1

Genes: WP_032788268.1, WP_003597390.1, LCAUW1_RS11335, WP_003598325.1, WP_003598818.1